AGORA2 Streptococcus agalactiae LMG 15085: Beta-alanine metabolism
Organism: Streptococcus agalactiae LMG 15085
5 reactions and 10 genes.

1. Aminobutyraldehyde Dehydrogenase, EC 1.2.1.-, 1.2.1.19, 1.2.1.3
   4-Aminobutanal + H2O + NAD+ => 4-Aminobutanoate + 2 H+ + NADH  (cytosol)
   Genes: WP_000542446.1 or SAG0084_RS111170

2. beta-Alanyl-CoA cmmonia-lyase
   beta-Alanyl-CoA <=> H+ + Ammonium + acryloyl-CoA(4-)  (cytosol)
   Genes: WP_000164580.1 or SAG0084_RS117555

3. beta-Alanyl-N(pai)-methyl-L-histidine hydrolase
   Anserine + H2O <=> 3-Methylhistidine + beta-alanine  (cytosol)
   Genes: SAG0084_RS114775

4. N-(D-1-carboxyethyl)-beta-alanine:NAD+ oxidoreductase(beta-alanine-forming)
   beta-Alanopine + H2O + NAD+ <=> beta-alanine + H+ + NADH + Pyruvate  (cytosol)
   Genes: SAG0084_RS115715 or QOR44_RS06445 [WP_000166043.1] or QOR44_RS08795 [WP_000358400.1]

5. N-Acetyl-beta-alanine amidohydrolase
   H2O + N-Acetyl-beta-alanine <=> Acetate + beta-alanine  (cytosol)
   Genes: SAG0084_RS118355 or WP_000170466.1